Organism: Hafnia alvei ATCC 51873
Category: Metabolite Pathway / Metabolic
Propagated by homology from SMP0653530

Description:
The metabolism of 1-Acyl-sn-glycero-3-phosphoethanolamine compounds represents a tightly coordinated sequence of biosynthetic and degradative processes that connect lipid metabolism with central carbon pathways such as glycolysis. The pathway typically begins with the formation of glycerol 3-phosphate, generated through the NADPH-dependent reduction of dihydroxyacetone phosphate (DHAP) by glycerol-3-phosphate dehydrogenase, linking the lipid pathway to glycolytic intermediates. This glycerol 3-phosphate then serves as a foundational scaffold for phospholipid biosynthesis. In the first acylation step, glycerol-3-phosphate acyltransferase transfers an acyl group from a corresponding acyl-CoA (such as lauroyl-, myristoyl-, or palmitoyl-CoA) to the sn-1 position, producing a lysophosphatidic acid (LysoPA) species. A second acyl chain, typically unsaturated, is added at the sn-2 position by 1-acylglycerol-3-phosphate O-acyltransferase, forming a fully acylated phosphatidic acid (PA). This PA is then activated by CDP-diglyceride synthetase using cytidine triphosphate (CTP) to yield CDP-diacylglycerol (CDP-DG), a key intermediate in the biosynthesis of phospholipids. Through the action of phosphatidylserine synthase, L-serine is incorporated to form phosphatidylserine (PS), which is subsequently decarboxylated by phosphatidylserine decarboxylase to produce phosphatidylethanolamine (PE). This PE can then undergo N-acylation of its ethanolamine headgroup, catalyzed by phospholipase A1, which transfers an additional acyl group (often saturated) from an acyl-CoA to form 1-Acyl-sn-glycero-3-phosphoethanolamine (N-acyl-PE). At this point, the N-acyl-PE molecule may function as a membrane-associated signaling or structural lipid. However, it can also be routed back into central metabolism. Glycerophosphoryl diester phosphodiesterase hydrolyzes the compound to yield 1-acyl-sn-glycerol 3-phosphate, ethanolamine, and a proton. The liberated ethanolamine is further catabolized by ethanolamine ammonia-lyase, which converts it into acetaldehyde and ammonia. Acetaldehyde is then oxidized by acetaldehyde dehydrogenase in the presence of NAD⁺ and Coenzyme A to form acetyl-CoA, a core metabolic intermediate that feeds directly into the TCA cycle or glycolysis via the acetyl-CoA.

Pathway: 2-Acyl-sn-glycero-3-phosphoglycerol (n-C12:0) metabolism (SMP0698548)